Cardiolipin Biosynthesis CL(a-13:0/i-14:0/i-14:0/i-20:0)[rac] (PW398288)

Organism: Homo sapiens
Category: Metabolic

Reactions among these elements
1. Dihydroxyacetone phosphate + NADH => Glycerol 3-phosphate + NAD; catalyst: Glycerol-3-phosphate dehydrogenase [NAD(+)], cytoplasmic (GPD1)
2. Anteisotridecanoyl-CoA + Glycerol 3-phosphate => Coenzyme A + LysoPA(a-13:0/0:0); catalyst: Glycerol-3-phosphate acyltransferase (GPAM)
3. LysoPA(a-13:0/0:0) + Isotetradecanoyl-CoA => PA(a-13:0/i-14:0) + Coenzyme A; catalyst: 1-Acyl-sn-glycerol-3-phosphate acyltransferase epsilon (AGPAT5)
4. Cytidine triphosphate + PA(a-13:0/i-14:0) => Pyrophosphate + CDP-DG(a-13:0/i-14:0); catalyst: Phosphatidate cytidylyltransferase 2 (CDS2)
5. CDP-DG(a-13:0/i-14:0) + Glycerol 3-phosphate => PGP(a-13:0/i-14:0) + Cytidine monophosphate; catalyst: CDP-diacylglycerol--glycerol-3-phosphate 3-phosphatidyltransferase, mitochondrial (PGS1)

Proteins
Glycerol-3-phosphate dehydrogenase [NAD(+)], cytoplasmic (GPD1, P21695); 1-Acyl-sn-glycerol-3-phosphate acyltransferase epsilon (AGPAT5, Q9NUQ2); Phosphatidate cytidylyltransferase 2 (CDS2, O95674); CDP-diacylglycerol--glycerol-3-phosphate 3-phosphatidyltransferase, mitochondrial (PGS1, Q32NB8); Phosphatidylglycerophosphatase and protein-tyrosine phosphatase 1 (PTPMT1, Q8WUK0); Cardiolipin synthase (CRLS1, Q9UJA2); Glycerol-3-phosphate acyltransferase

Genes in the diagram
GPAM

Metabolites
Anteisotridecanoyl-CoA; CDP-DG(a-13:0/i-14:0); CDP-DG(i-14:0/i-20:0); Coenzyme A; Cytidine monophosphate; Cytidine triphosphate; Dihydroxyacetone phosphate; Glycerol 3-phosphate; Hydrogen Ion; Isotetradecanoyl-CoA; LysoPA(a-13:0/0:0); NAD; NADH; PA(a-13:0/i-14:0); PG(16:0/16:0); PGP(a-13:0/i-14:0); Phosphate; Pyrophosphate; Water

Summary
Cardiolipin (CL) is an important component of the inner mitochondrial membrane where it constitutes about 20% of the total lipid composition. It is essential for the optimal function of numerous enzymes that are involved in mitochondrial energy metabolism (Wikipedia). Cardiolipin biosynthesis occurs mainly in the mitochondria, but there also exists an alternative synthesis route for CDP-diacylglycerol that takes place in the endoplasmic reticulum. This second route may supplement this pathway. All membrane-localized enzymes are coloured dark green in the image. First, dihydroxyacetone phosphate (or glycerone phosphate) from glycolysis is used by the cytosolic enzyme glycerol-3-phosphate dehydrogenase [NAD(+)] to synthesize sn-glycerol 3-phosphate. Second, the mitochondrial outer membrane enzyme glycerol-3-phosphate acyltransferase esterifies an acyl-group to the sn-1 position of sn-glycerol 3-phosphate to form 1-acyl-sn-glycerol 3-phosphate (lysophosphatidic acid or LPA). Third, the enzyme 1-acyl-sn-glycerol-3-phosphate acyltransferase converts LPA into phosphatidic acid (PA or 1,2-diacyl-sn-glycerol 3-phosphate) by esterifying an acyl-group to the sn-2 position of the glycerol backbone. PA is then transferred to the inner mitochondrial membrane to continue cardiolipin synthesis. Fourth, magnesium-dependent phosphatidate cytidylyltransferase catalyzes the conversion of PA into CDP-diacylglycerol. Fifth, CDP-diacylglycerol--glycerol-3-phosphate 3-phosphatidyltransferase synthesizes phosphatidylglycerophosphate (PGP). Sixth, phosphatidylglycerophosphatase and protein-tyrosine phosphatase dephosphorylates PGP to form phosphatidylglycerol (PG). Last, cardiolipin synthase catalyzes the synthesis of cardiolipin by transferring a phosphatidyl group from a second CDP-diacylglycerol to PG. It requires a divalent metal cation cofactor.

References
PMID 16678169, PMID 21173190, PMID 22409430, PMID 16460752